One subsystem of 469618.10 (emmamglass/Bacterial_Pathogens_GENRE_Database), a genome-scale metabolic model of Fusobacterium varium ATCC 27725: 7 reactions and 9 genes.
The model file names no subsystems; reactions are grouped by the subsystem or pathway that their identifiers have in BiGG, VMH, KEGG or MetaCyc, so a group may be only a fragment of its pathway.
Gene identifiers with a prefix, such as fpf:DCC35_10675, appear to be sequence matches in KEGG and can belong to other species.

- Indole-3-acetamide + H2O -> Indoleacetate + NH3 in the cytosol. Indole Acetamide Hydrolase (EC 3.5.1.4), encoded by fpf:DCC35_10675 or ful:C4N20_07140 or lagg:B0E33_10030 or cad:Curi_c17470.
- 3-Indoleacetonitrile + 2 H2O <-> NH3 + Indoleacetate in the cytosol. 3-Indoleacetonitrile aminohydrolase (EC 3.5.5.1), encoded by gms:SOIL9_79060 or ful:C4N20_08085.
- N-Formylkynurenine + H2O <-> L-Kynurenine + Formate + H+ in the cytosol. Arylformamidase (EC 3.5.1.9), encoded by cia:BEN51_12665.
- 5-Hydroxy-N-formylkynurenine + H2O <-> 5-Hydroxykynurenine + Formate + H+ in the cytosol. Aryl-formylamine amidohydrolase (EC 3.5.1.9), encoded by cia:BEN51_12665.
- Formylanthranilate + H2O <-> Formate + H+ + Anthranilate in the cytosol. N-Formylanthranilate amidohydrolase (EC 3.5.1.9), encoded by cia:BEN51_12665.
- o-Aminomuconate + H2O -> 4-Oxalocrotonate + NH3 in the cytosol. 2-Aminomuconate Aminohydrolase (EC 3.5.99.5), encoded by sufl:FIL70_14010.
- L-Tryptophan + H2O <-> indol + NH3 + Pyruvate in the cytosol. L-Tryptophan Indole-Lyase (Deaminating; Pyruvate-Forming) (EC 4.1.99.1), encoded by fva:FV113G1_02940.

Genes: fpf:DCC35_10675, ful:C4N20_07140, lagg:B0E33_10030, cad:Curi_c17470, gms:SOIL9_79060, ful:C4N20_08085, cia:BEN51_12665, sufl:FIL70_14010, fva:FV113G1_02940

Subsystem: Tryptophan metabolism